Lactobacillus rhamnosus strain AMC010 (Tjmoutinho/Lactobacillus): Galactose metabolism
Organism: Lacticaseibacillus rhamnosus
16 reactions and 39 genes.
The model file names no subsystems; reactions are grouped by the subsystem or pathway that their identifiers have in BiGG, VMH, KEGG or MetaCyc, so a group may be only a fragment of its pathway.

1. UDPglucose 4-epimerase, EC 5.1.3.2
   UDP-glucose ⇌ UDP-galactose  (cytosol)
   Genes: 47715_._246_._peg_._2127 or 47715_._246_._peg_._2857

2. UDP-D-galactopyranose furanomutase, EC 5.4.99.9
   UDP-galactose ⇌ UDP-D-galacto-1,4-furanose  (cytosol)
   Genes: 47715_._246_._peg_._557

3. UTP:alpha-D-galactose-1-phosphate uridylyltransferase, EC 2.7.7.10
   UTP + D-Galactose 1-phosphate ⇌ PPi + UDP-galactose  (cytosol)
   Genes: 47715_._246_._peg_._2128

4. a-galactosidase (stachyose), EC 3.2.1.22
   H2O + Stachyose → Galactose + Melitose  (cytosol)
   Genes: 47715_._246_._peg_._1258 or 47715_._246_._peg_._1934 or 47715_._246_._peg_._1992 or 47715_._246_._peg_._2060 or 47715_._246_._peg_._2123 or 47715_._246_._peg_._2362 or 47715_._246_._peg_._2393 or 47715_._246_._peg_._2513 or 47715_._246_._peg_._2871 or 47715_._246_._peg_._3161 or 47715_._246_._peg_._499 or 47715_._246_._peg_._589

5. melibiose galactohydrolase, EC 3.2.1.22
   H2O + Melibiose ⇌ D-Glucose + Galactose  (cytosol)
   Genes: 47715_._246_._peg_._1258 or 47715_._246_._peg_._1934 or 47715_._246_._peg_._1992 or 47715_._246_._peg_._2060 or 47715_._246_._peg_._2123 or 47715_._246_._peg_._2362 or 47715_._246_._peg_._2393 or 47715_._246_._peg_._2513 or 47715_._246_._peg_._2871 or 47715_._246_._peg_._3161 or 47715_._246_._peg_._499 or 47715_._246_._peg_._589

6. ATP:D-galactose 1-phosphotransferase, EC 2.7.1.6
   ATP + Galactose ⇌ ADP + H+ + D-Galactose 1-phosphate  (cytosol)
   Genes: 47715_._246_._peg_._2126 or 47715_._246_._peg_._3531

7. Raffinose galactohydrolase, EC 3.2.1.22
   H2O + Melitose → Sucrose + Galactose  (cytosol)
   Genes: 47715_._246_._peg_._1258 or 47715_._246_._peg_._1934 or 47715_._246_._peg_._1992 or 47715_._246_._peg_._2060 or 47715_._246_._peg_._2123 or 47715_._246_._peg_._2362 or 47715_._246_._peg_._2393 or 47715_._246_._peg_._2513 or 47715_._246_._peg_._2871 or 47715_._246_._peg_._3161 or 47715_._246_._peg_._499 or 47715_._246_._peg_._589

8. sucrose glucohydrolase, EC 3.2.1.10, 3.2.1.20, 3.2.1.48
   H2O + Sucrose → D-Glucose + D-Fructose  (cytosol)
   Genes: (47715_._246_._peg_._2593 or 47715_._246_._peg_._2594 or 47715_._246_._peg_._2595 or 47715_._246_._peg_._3141) or 47715_._246_._peg_._2933 or (47715_._246_._peg_._1825 or 47715_._246_._peg_._2449 or 47715_._246_._peg_._2450)

9. Lactose 6-phosphate 6-phosphogalactohydrolase, EC 3.2.1.85
   H2O + Lactose-6-phosphate → beta-D-Glucose + 6-Phospho-D-galactose  (cytosol)
   Genes: 47715_._246_._peg_._2122 or 47715_._246_._peg_._2764 or 47715_._246_._peg_._3510

10. D-Galactose 6-phosphate ketol-isomerase, EC 5.3.1.26
   6-Phospho-D-galactose ⇌ D-Tagatose 6-phosphate  (cytosol)
   Genes: 47715_._246_._peg_._2145 or 47715_._246_._peg_._2144

11. UTP:D-Tagatose 6-phosphate 1-phosphotransferase, EC 2.7.1.11
   UTP + D-Tagatose 6-phosphate ⇌ UDP + H+ + D-Tagatose 1,6-biphosphate  (cytosol)
   Genes: 47715_._246_._peg_._461

12. CTP:D-Tagatose 6-phosphate 1-phosphotransferase, EC 2.7.1.11
   CTP + D-Tagatose 6-phosphate ⇌ H+ + CDP + D-Tagatose 1,6-biphosphate  (cytosol)
   Genes: 47715_._246_._peg_._461

13. ATP:D-tagatose-6-phosphate 1-phosphotransferase, EC 2.7.1.11, 2.7.1.144, 2.7.1.56
   ATP + D-Tagatose 6-phosphate ⇌ ADP + H+ + D-Tagatose 1,6-biphosphate  (cytosol)
   Genes: ((47715_._246_._peg_._1442 or 47715_._246_._peg_._852) and (47715_._246_._peg_._1443 or 47715_._246_._peg_._2142)) or 47715_._246_._peg_._870 or 47715_._246_._peg_._461 or (47715_._246_._peg_._2126 or 47715_._246_._peg_._3531)

14. ITP:D-Tagatose 6-phosphate 1-phosphotransferase, EC 2.7.1.11
   ITP + D-Tagatose 6-phosphate ⇌ H+ + IDP + D-Tagatose 1,6-biphosphate  (cytosol)
   Genes: 47715_._246_._peg_._461

15. D-tagatose 1,6-bisphosphate D-glyceraldehyde-3-phosphate-lyase (glycerone-phosphate-forming), EC 4.1.2.40
   D-Tagatose 1,6-biphosphate ⇌ Glycerone-phosphate + Glyceraldehyde3-phosphate  (cytosol)
   Genes: 47715_._246_._peg_._1644 or 47715_._246_._peg_._2143

16. rxn03838, EC 3.2.1.22
   H2O + Manninotriose → Galactose + Melibiose  (cytosol)
   Genes: 47715_._246_._peg_._1258 or 47715_._246_._peg_._1934 or 47715_._246_._peg_._1992 or 47715_._246_._peg_._2060 or 47715_._246_._peg_._2123 or 47715_._246_._peg_._2362 or 47715_._246_._peg_._2393 or 47715_._246_._peg_._2513 or 47715_._246_._peg_._2871 or 47715_._246_._peg_._3161 or 47715_._246_._peg_._499 or 47715_._246_._peg_._589